4-chlorocatechol degradation in an organism or community that the file does not name
Subsystem of filtered-Reactions.tbl (DriesClose/Validation-PaRMMoSaHN), a genome-scale metabolic model of an organism or community that the file does not name. It holds 3 reactions and 1 gene.

1. 3-oxoadipate:NAD+ oxidoreductase, EC 1.3.1.32
   H+ + NADH + Maleylacetate → NAD + 3-Oxoadipate  (cytosol)
   Genes: OCPOBL_13455
   KEGG R02988; MetaNetX MNXR107871

2. 3-oxoadipate:NADP+ oxidoreductase, EC 1.3.1.32
   H+ + NADPH + Maleylacetate → NADP + 3-Oxoadipate  (cytosol)
   Genes: OCPOBL_13455
   KEGG R02989; MetaNetX MNXR107872

3. maleylacetate reductase, EC 1.3.1.32
   H+ + NADH + 5-Methylmaleylacetate → NAD + 2-Methyl-3-oxoadipate  (cytosol)
   Genes: OCPOBL_13455